AGORA2 Actinobacillus pleuropneumoniae serovar 10 str D13039: Glycerophospholipid metabolism (part 2 of 2)
Organism: Actinobacillus pleuropneumoniae serovar 10 str D13039
181 reactions and 44 genes.

- CDP-1,2-diisotetradecanoylglycerol (12-methyl-tridecanoyl, iso-C14) + Glycerol 3-phosphate => CMP + proton + Phosphatidylglycerophosphate (12-methyltridecanoyl, iso-C14) in the cytosol. isotetradecanoyl-CDPdiacylglycerolsn-glycerol-3-phosphate 3-phosphatidyltransferase (EC 2.7.8.5), encoded by WP_005619923.1 or APPSER10_RS01500. MetaNetX MNXR28718.
- Water + Phosphatidylglycerophosphate (12-methyltridecanoyl, iso-C14) => Phosphatidylglycerol (12-methyltridecanoyl, iso-C14) + hydrogenphosphate in the cytosol. isotetradecanoyl-Phosphatidylglycerophosphate phosphohydrolase (EC 3.1.3.27), encoded by (WP_005611331.1 or APPSER10_RS01150) or APPSER10_RS02285. MetaNetX MNXR28724.
- CDP-1,2-diisotetradecanoylglycerol (12-methyl-tridecanoyl, iso-C14) + L-serine => CMP + proton + Phosphatidylserine (12-methyl-tridecanoyl, iso-C14) in the cytosol. isotetradecanoyl-CDPdiacylglycerol-serine O-phosphatidyltransferase (EC 2.7.8.8), encoded by APPSER10_RS00350. MetaNetX MNXR28685.
- proton + Phosphatidylserine (12-methyl-tridecanoyl, iso-C14) => Carbon dioxide + Phosphatidylethanolamine (12-methyl-tridecanoyl, iso-C14) in the cytosol. isotetradecanoyl-phosphatidylserine decarboxylase (EC 4.1.1.65), encoded by APPSER10_RS07290. MetaNetX MNXR28691.
- Glycerol 3-phosphate + proton + fa3coa,Iso-C15:0 CoA Isopentadecanoyl-CoA => 1-isopentadecanoyl-sn-glycerol 3-phosphate (13-methyl-tetradecanoyl, iso-C15) + Coenzyme A in the cytosol. isopentadecanoyl-glycerol-3-phosphate O-acyltransferase (EC 2.3.1.15), encoded by (APPSER10_RS05635 or WP_005608576.1) or (APPSER10_RS06900 and APPSER10_RS07140). MetaNetX MNXR28665.
- 1-isopentadecanoyl-sn-glycerol 3-phosphate (13-methyl-tetradecanoyl, iso-C15) + fa3coa,Iso-C15:0 CoA Isopentadecanoyl-CoA => Coenzyme A + proton + 1,2-diisopentadecanoyl-sn-glycerol 3-phosphate (13-methyl-tetradecanoyl, iso-C15) in the cytosol. isopentadecanoyl-1-acylglycerol-3-phosphate O-acyltransferase (EC 2.3.1.51), encoded by APPSER10_RS07620 or WP_005602142.1. MetaNetX MNXR28674.
- CTP + proton + 1,2-diisopentadecanoyl-sn-glycerol 3-phosphate (13-methyl-tetradecanoyl, iso-C15) => CDP-1,2-diisopentadecanoylglycerol (13-methyl-tetradecanoyl, iso-C15) + Diphosphate in the cytosol. isopentadecanoyl-phosphatidate cytidylyltransferase (EC 2.7.7.41), encoded by DRF63_RS02210 [WP_005596459.1] or APPSER10_RS02265. MetaNetX MNXR80504.
- CDP-1,2-diisopentadecanoylglycerol (13-methyl-tetradecanoyl, iso-C15) + Glycerol 3-phosphate => CMP + proton + Phosphatidylglycerophosphate (13-methyltetradecanoyl, iso-C15) in the cytosol. isopentadecanoyl-CDPdiacylglycerolsn-glycerol-3-phosphate 3-phosphatidyltransferase (EC 2.7.8.5), encoded by APPSER10_RS01500 or WP_005619923.1. MetaNetX MNXR28719.
- Water + Phosphatidylglycerophosphate (13-methyltetradecanoyl, iso-C15) => Phosphatidylglycerol (13-methyltetradecanoyl, iso-C15) + hydrogenphosphate in the cytosol. isopentadecanoyl-Phosphatidylglycerophosphate phosphohydrolase (EC 3.1.3.27), encoded by (APPSER10_RS01150 or WP_005611331.1) or APPSER10_RS02285. MetaNetX MNXR28725.
- CDP-1,2-diisopentadecanoylglycerol (13-methyl-tetradecanoyl, iso-C15) + L-serine => CMP + proton + Phosphatidylserine (13-methyl-tetradecanoyl, iso-C15) in the cytosol. isopentadecanoyl-CDPdiacylglycerol-serine O-phosphatidyltransferase (EC 2.7.8.8), encoded by APPSER10_RS00350. MetaNetX MNXR28686.
- proton + Phosphatidylserine (13-methyl-tetradecanoyl, iso-C15) => Carbon dioxide + Phosphatidylethanolamine (13-methyl-tetradecanoyl, iso-C15) in the cytosol. isopentadecanoyl-phosphatidylserine decarboxylase (EC 4.1.1.65), encoded by APPSER10_RS07290. MetaNetX MNXR28692.
- Glycerol 3-phosphate + proton + fa6coa,Iso-C16:0 CoA Isohexadecanoyl-CoA => 1-isohexadecanoyl-sn-glycerol 3-phosphate (14-methyl-pentadecanoyl, iso-C16) + Coenzyme A in the cytosol. isohexadecanoyl-glycerol-3-phosphate O-acyltransferase (EC 2.3.1.15), encoded by (APPSER10_RS05635 or WP_005608576.1) or (APPSER10_RS06900 and APPSER10_RS07140). MetaNetX MNXR28667.
- 1-isohexadecanoyl-sn-glycerol 3-phosphate (14-methyl-pentadecanoyl, iso-C16) + fa6coa,Iso-C16:0 CoA Isohexadecanoyl-CoA => Coenzyme A + proton + 1,2-diisohexadecanoyl-sn-glycerol 3-phosphate (14-methyl-pentadecanoyl, iso-C16) in the cytosol. isohexadecanoyl-1-acylglycerol-3-phosphate O-acyltransferase (EC 2.3.1.51), encoded by WP_005602142.1 or APPSER10_RS07620. MetaNetX MNXR28676.
- CTP + proton + 1,2-diisohexadecanoyl-sn-glycerol 3-phosphate (14-methyl-pentadecanoyl, iso-C16) => CDP-1,2-diisohexadecanoylglycerol (14-methyl-pentadecanoyl, iso-C16) + Diphosphate in the cytosol. isohexadecanoyl-phosphatidate cytidylyltransferase (EC 2.7.7.41), encoded by APPSER10_RS02265 or DRF63_RS02210 [WP_005596459.1]. MetaNetX MNXR80506.
- CDP-1,2-diisohexadecanoylglycerol (14-methyl-pentadecanoyl, iso-C16) + Glycerol 3-phosphate => CMP + proton + Phosphatidylglycerophosphate (14-methylpentadecanoyl, iso-C16) in the cytosol. isohexadecanoyl-CDPdiacylglycerolsn-glycerol-3-phosphate 3-phosphatidyltransferase (EC 2.7.8.5), encoded by APPSER10_RS01500 or WP_005619923.1. MetaNetX MNXR28721.
- Water + Phosphatidylglycerophosphate (14-methylpentadecanoyl, iso-C16) => Phosphatidylglycerol (14-methylpentadecanoyl, iso-C16) + hydrogenphosphate in the cytosol. isohexadecanoyl-Phosphatidylglycerophosphate phosphohydrolase (EC 3.1.3.27), encoded by (WP_005611331.1 or APPSER10_RS01150) or APPSER10_RS02285. MetaNetX MNXR28727.
- CDP-1,2-diisohexadecanoylglycerol (14-methyl-pentadecanoyl, iso-C16) + L-serine => CMP + proton + Phosphatidylserine (14-methyl-pentadecanoyl, iso-C16) in the cytosol. isohexadecanoyl-CDPdiacylglycerol-serine O-phosphatidyltransferase (EC 2.7.8.8), encoded by APPSER10_RS00350. MetaNetX MNXR28688.
- proton + Phosphatidylserine (14-methyl-pentadecanoyl, iso-C16) => Carbon dioxide + Phosphatidylethanolamine (14-methyl-pentadecanoyl, iso-C16) in the cytosol. isohexadecanoyl-phosphatidylserine decarboxylase (EC 4.1.1.65), encoded by APPSER10_RS07290. MetaNetX MNXR28694.
- Glycerol 3-phosphate + fa11coa, Iso-C17:0 CoA Isoheptadecanoyl-CoA => 1-isoheptadecanoyl-sn-glycerol 3-phosphate (15-methyl-hexadecanoyl, iso-C17) + Coenzyme A in the cytosol. isoheptadecanoyl-glycerol-3-phosphate O-acyltransferase (EC 2.3.1.15), encoded by (WP_005608576.1 or APPSER10_RS05635) or (APPSER10_RS06900 and APPSER10_RS07140). MetaNetX MNXR28662.
- 1-isoheptadecanoyl-sn-glycerol 3-phosphate (15-methyl-hexadecanoyl, iso-C17) + fa11coa, Iso-C17:0 CoA Isoheptadecanoyl-CoA => Coenzyme A + 1,2-diisoheptadecanoyl-sn-glycerol 3-phosphate (15-methyl-hexadecanoyl, iso-C17) in the cytosol. isoheptadecanoyl-1-acylglycerol-3-phosphate O-acyltransferase (EC 2.3.1.51), encoded by APPSER10_RS07620 or WP_005602142.1. MetaNetX MNXR28672.
- CTP + proton + 1,2-diisoheptadecanoyl-sn-glycerol 3-phosphate (15-methyl-hexadecanoyl, iso-C17) => CDP-1,2-diisoheptadecanoylglycerol (15-methyl-hexadecanoyl, iso-C17) + Diphosphate in the cytosol. isoheptadecanoyl-phosphatidate cytidylyltransferase (EC 2.7.7.41), encoded by DRF63_RS02210 [WP_005596459.1] or APPSER10_RS02265. MetaNetX MNXR80501.
- CDP-1,2-diisoheptadecanoylglycerol (15-methyl-hexadecanoyl, iso-C17) + Glycerol 3-phosphate => CMP + proton + Phosphatidylglycerophosphate (15-methyl-hexadecanoyl, iso-C17) in the cytosol. isoheptadecanoyl-CDPdiacylglycerolsn-glycerol-3-phosphate 3-phosphatidyltransferase (EC 2.7.8.5), encoded by APPSER10_RS01500 or WP_005619923.1. MetaNetX MNXR28716.
- Water + Phosphatidylglycerophosphate (15-methyl-hexadecanoyl, iso-C17) => Phosphatidylglycerol (15-methyl-hexadecanoyl, iso-C17) + hydrogenphosphate in the cytosol. isoheptadecanoyl-Phosphatidylglycerophosphate phosphohydrolase (EC 3.1.3.27), encoded by (APPSER10_RS01150 or WP_005611331.1) or APPSER10_RS02285. MetaNetX MNXR28722.
- CDP-1,2-diisoheptadecanoylglycerol (15-methyl-hexadecanoyl, iso-C17) + L-serine => CMP + proton + Phosphatidylserine (15-methyl-hexadecanoyl, iso-C17) in the cytosol. isoheptadecanoyl-CDPdiacylglycerol-serine O-phosphatidyltransferase (EC 2.7.8.8), encoded by APPSER10_RS00350. MetaNetX MNXR28683.
- proton + Phosphatidylserine (15-methyl-hexadecanoyl, iso-C17) => Carbon dioxide + Phosphatidylethanolamine (15-methyl-hexadecanoyl, iso-C17) in the cytosol. isoheptadecanoyl-phosphatidylserine decarboxylase (EC 4.1.1.65), encoded by APPSER10_RS07290. MetaNetX MNXR28689.
- Glycerol 3-phosphate + Nicotinamide adenine dinucleotide <=> Dihydroxyacetone phosphate + proton + Nicotinamide adenine dinucleotide - reduced in the cytosol. Glycerol-3-Phosphate Dehydrogenase (NAD) (EC 1.1.1.94), encoded by APPSER10_RS07720 or APPSER10_RS07720. MetaNetX MNXR2438.
- Glycerol 3-phosphate + Nicotinamide adenine dinucleotide phosphate => Dihydroxyacetone phosphate + proton + Nicotinamide adenine dinucleotide phosphate - reduced in the cytosol. glycerol-3-phosphate dehydrogenase (NADP) (EC 1.1.1.94), encoded by APPSER10_RS07720 or APPSER10_RS07720. Rhea 11099; KEGG R00844; MetaNetX MNXR99877.
- Glycerol 3-phosphate + Ubiquinone-8 => Dihydroxyacetone phosphate + Ubiquinol-8 in the cytosol. glycerol-3-phosphate dehydrogenase (ubiquinone-8) (EC 1.1.99.5), encoded by (APPSER10_RS02100 or WP_005611546.1) and APPSER10_RS02095. MetaNetX MNXR69074.
- Glycerol 3-phosphate + Menaquinone 8 => Dihydroxyacetone phosphate + Menaquinol 8 in the cytosol. glycerol-3-phosphate dehydrogenase (menaquinone-8) (EC 1.1.99.5), encoded by APPSER10_RS02095 and (WP_005611546.1 or APPSER10_RS02100). MetaNetX MNXR26706.
- 2-Demethylmenaquinone 8 + Glycerol 3-phosphate => 2-Demethylmenaquinol 8 + Dihydroxyacetone phosphate in the cytosol. glycerol-3-phosphate dehydrogenase (demethylmenaquinone-8) (EC 1.1.99.5), encoded by (APPSER10_RS02100 or WP_005611546.1) and APPSER10_RS02095. MetaNetX MNXR69075.
- Flavin adenine dinucleotide oxidized + Glycerol 3-phosphate => Dihydroxyacetone phosphate + Flavin adenine dinucleotide reduced in the cytosol. glycerol 3 phosphate dehydrogenase FAD irreversible, encoded by (WP_005611546.1 or APPSER10_RS02100) or APPSER10_RS02095.
- CDP-1,2-dioctadecanoylglycerol + L-serine => CMP + proton + phosphatidylserine (dioctadecanoyl, n-C18:0) in the cytosol. Phosphatidylserine syntase (n-C18:0) (EC 2.7.8.8), encoded by APPSER10_RS00350. MetaNetX MNXR69817.
- proton + phosphatidylserine (dioctadecanoyl, n-C18:0) => Carbon dioxide + phosphatidylethanolamine (dioctadecanoyl, n-C18:0) in the cytosol. Phosphatidylserine decarboxylase (n-C18:0) (EC 4.1.1.65), encoded by APPSER10_RS07290. MetaNetX MNXR69806.
- N-Acyl-L-amino acid + Water <=> R total + proton + L-2-Amino acid in the cytosol. N-Acyl-L-amino-acid amidohydrolase, encoded by WP_043995173.1.
- ATP + Coenzyme A + Pimelate => AMP + Pimeloyl-CoA + Diphosphate in the cytosol. 6-carboxyhexanoate-CoA ligase (EC 6.2.1.14), no gene assigned. MetaNetX MNXR1141.
- 1,2-Diacyl-sn-glycerol (didodecanoyl, n-C12:0) + ATP => ADP + proton + 1,2-didodecanoyl-sn-glycerol 3-phosphate in the cytosol. diacylglycerol kinase (n-C12:0) (EC 2.7.1.107), encoded by folA [WP_005597400.1] or DRF63_RS04090 [WP_005597201.1] or APPSER10_RS03855. MetaNetX MNXR94179.
- 1,2-Diacyl-sn-glycerol (ditetradecanoyl, n-C14:0) + ATP => ADP + proton + 1,2-ditetradecanoyl-sn-glycerol 3-phosphate in the cytosol. diacylglycerol kinase (n-C14:0) (EC 2.7.1.107), encoded by folA [WP_005597400.1] or DRF63_RS04090 [WP_005597201.1] or APPSER10_RS03855. MetaNetX MNXR94180.
- 1,2-Diacyl-sn-glycerol (ditetradec-7-enoyl, n-C14:1) + ATP => ADP + proton + 1,2-ditetradec-7-enoyl-sn-glycerol 3-phosphate in the cytosol. diacylglycerol kinase (n-C14:1) (EC 2.7.1.107), encoded by APPSER10_RS03855 or DRF63_RS04090 [WP_005597201.1] or folA [WP_005597400.1]. MetaNetX MNXR94181.
- 1,2-Diacyl-sn-glycerol (dihexadecanoyl, n-C16:0) + ATP => ADP + proton + 1,2-dihexadecanoyl-sn-glycerol 3-phosphate in the cytosol. diacylglycerol kinase (n-C16:0) (EC 2.7.1.107), encoded by folA [WP_005597400.1] or DRF63_RS04090 [WP_005597201.1] or APPSER10_RS03855. MetaNetX MNXR82117.
- 1,2-Diacyl-sn-glycerol (dihexadec-9-enoyl, n-C16:1) + ATP => ADP + proton + 1,2-dihexadec-9-enoyl-sn-glycerol 3-phosphate in the cytosol. diacylglycerol kinase (n-C16:1) (EC 2.7.1.107), encoded by folA [WP_005597400.1] or DRF63_RS04090 [WP_005597201.1] or APPSER10_RS03855. MetaNetX MNXR94182.
- 1,2-Diacyl-sn-glycerol (dioctadecanoyl, n-C18:0) + ATP => ADP + proton + 1,2-dioctadecanoyl-sn-glycerol 3-phosphate in the cytosol. diacylglycerol kinase (n-C18:0) (EC 2.7.1.107), encoded by folA [WP_005597400.1] or APPSER10_RS03855 or DRF63_RS04090 [WP_005597201.1]. MetaNetX MNXR94183.
- 1,2-Diacyl-sn-glycerol (dioctadec-11-enoyl, n-C18:1) + ATP => ADP + proton + 1,2-dioctadec-11-enoyl-sn-glycerol 3-phosphate in the cytosol. diacylglycerol kinase (n-C18:1) (EC 2.7.1.107), encoded by APPSER10_RS03855 or DRF63_RS04090 [WP_005597201.1] or folA [WP_005597400.1]. MetaNetX MNXR94184.
- sn-Glycero-3-phosphocholine + Water => Choline + Glycerol 3-phosphate + proton in the cytosol. Glycerophosphodiester Phosphodiesterase (Glycerophosphocholine) (EC 3.1.4.2, 3.1.4.46), encoded by glpQ [WP_005596381.1] or APPSER10_RS02090. Rhea 16064; KEGG R01030; MetaNetX MNXR100410.
- Choline + Nicotinamide adenine dinucleotide phosphate <=> betaine aldehyde + proton + Nicotinamide adenine dinucleotide phosphate - reduced in the cytosol. Choline dehydrogenase (NADP), encoded by APPSER10_RS10155 or WP_005628486.1 or WP_005612049.1 or APPSER10_RS05125 or WP_012340841.1.
- cholesterol + Phosphatidylcholine => lysophosphatidylcholine + cholesterol ester in the cytosol. Phosphatidylcholine:Sterol O-Acyltransferase (EC 2.3.1.43), encoded by WP_005601277.1 or APPSER10_RS04850. Rhea 21207; KEGG R02114.
- 2-Acyl-Sn-Glycero-3-Phosphocholine <=> lysophosphatidylcholine in the cytosol. Lysolecithin 2,3-acylmutase, encoded by APPSER10_RS07460 or APPSER10_RS02985 or glmM [WP_005598675.1].
- 1,2-Dianteisoheptadecanoyl-sn-glycerol + ATP => ADP + proton + 1,2-dianteisoheptadecanoyl-sn-glycerol 3-phosphate (14-methyl-hexadecanoyl, anteiso-C17) in the cytosol. anteisoheptadecanoyl-Diacylglycerol kinase (EC 2.7.1.107), encoded by folA [WP_005597400.1] or DRF63_RS04090 [WP_005597201.1] or APPSER10_RS03855. MetaNetX MNXR28711.
- 1,2-Dianteisopentadecanoyl-sn-glycerol + ATP => ADP + proton + 1,2-dianteisopentadecanoyl-sn-glycerol 3-phosphate (12-methyl-tetradecanoyl, anteiso-C15) in the cytosol. anteisopentadecanoyl-Diacylglycerol kinase (EC 2.7.1.107), encoded by APPSER10_RS03855 or DRF63_RS04090 [WP_005597201.1] or folA [WP_005597400.1]. MetaNetX MNXR28714.
- 1,2-Diisoheptadecanoyl-sn-glycerol + ATP => ADP + proton + 1,2-diisoheptadecanoyl-sn-glycerol 3-phosphate (15-methyl-hexadecanoyl, iso-C17) in the cytosol. isoheptadecanoyl-Diacylglycerol kinase (EC 2.7.1.107), encoded by folA [WP_005597400.1] or DRF63_RS04090 [WP_005597201.1] or APPSER10_RS03855. MetaNetX MNXR28710.
- 1,2-Diisohexadecanoyl-sn-glycerol + ATP => ADP + proton + 1,2-diisohexadecanoyl-sn-glycerol 3-phosphate (14-methyl-pentadecanoyl, iso-C16) in the cytosol. isohexadecanoyl-Diacylglycerol kinase (EC 2.7.1.107), encoded by folA [WP_005597400.1] or APPSER10_RS03855 or DRF63_RS04090 [WP_005597201.1]. MetaNetX MNXR28715.
- 1,2-Diisopentadecanoyl-sn-glycerol + ATP => ADP + proton + 1,2-diisopentadecanoyl-sn-glycerol 3-phosphate (13-methyl-tetradecanoyl, iso-C15) in the cytosol. isopentadecanoyl-Diacylglycerol kinase (EC 2.7.1.107), encoded by folA [WP_005597400.1] or DRF63_RS04090 [WP_005597201.1] or APPSER10_RS03855. MetaNetX MNXR28713.
- 1,2-Diisotetradecanoyl-sn-glycerol + ATP => ADP + proton + 1,2-diisotetradecanoyl-sn-glycerol 3-phosphate (12-methyl-tridecanoyl, iso-C14) in the cytosol. isotetradecanoyl-Diacylglycerol kinase (EC 2.7.1.107), encoded by DRF63_RS04090 [WP_005597201.1] or APPSER10_RS03855 or folA [WP_005597400.1]. MetaNetX MNXR28712.
- 1-Acyl-sn-glycero-3-phosphoethanolamine (n-C12:0) + Water => laurate + sn-Glycero-3-phosphoethanolamine + proton in the cytosol. Lysophospholipase L1 (2-acylglycerophosphoethanolamine, n-C12:0) (EC 3.1.1.5), encoded by APPSER10_RS05435. MetaNetX MNXR94194.
- sn-Glycero-3-phosphoethanolamine + Water => Ethanolamine + Glycerol 3-phosphate + proton in the cytosol. Glycerophosphodiester phosphodiesterase (Glycerophosphoethanolamine) (EC 3.1.4.46), encoded by glpQ [WP_005596381.1] or APPSER10_RS02090. MetaNetX MNXR2803.
- 1-Acyl-sn-glycero-3-phosphoethanolamine (n-C14:0) + Water => sn-Glycero-3-phosphoethanolamine + proton + tetradecanoate (n-C14:0) in the cytosol. Lysophospholipase L1 (2-acylglycerophosphoethanolamine, n-C14:0) (EC 3.1.1.5), encoded by APPSER10_RS05435. MetaNetX MNXR3277.
- 1-Acyl-sn-glycero-3-phosphoethanolamine (n-C14:1) + Water => sn-Glycero-3-phosphoethanolamine + proton + tetradecenoate (n-C14:1) in the cytosol. Lysophospholipase L1 (2-acylglycerophosphoethanolamine, n-C14:1) (EC 3.1.1.5), encoded by APPSER10_RS05435. MetaNetX MNXR94195.
- 1-Acyl-sn-glycero-3-phosphoethanolamine (n-C16:0) + Water => sn-Glycero-3-phosphoethanolamine + proton + Hexadecanoate (n-C16:0) in the cytosol. Lysophospholipase L1 (2-acylglycerophosphoethanolamine, n-C16:0) (EC 3.1.1.5), encoded by APPSER10_RS05435. MetaNetX MNXR3279.
- 1-Acyl-sn-glycero-3-phosphoethanolamine (n-C16:1) + Water => sn-Glycero-3-phosphoethanolamine + proton + Hexadecenoate (n-C16:1) in the cytosol. Lysophospholipase L1 (2-acylglycerophosphoethanolamine, n-C16:1) (EC 3.1.1.5), encoded by APPSER10_RS05435. MetaNetX MNXR94196.
- 1-Acyl-sn-glycero-3-phosphoethanolamine (n-C18:0) + Water => sn-Glycero-3-phosphoethanolamine + proton + octadecanoate (n-C18:0) in the cytosol. Lysophospholipase L1 (2-acylglycerophosphoethanolamine, n-C18:0) (EC 3.1.1.5), encoded by APPSER10_RS05435. MetaNetX MNXR80382.
- 1-Acyl-sn-glycero-3-phosphoethanolamine (n-C18:1) + Water => sn-Glycero-3-phosphoethanolamine + proton + octadecenoate (n-C18:1) in the cytosol. Lysophospholipase L1 (2-acylglycerophosphoethanolamine, n-C18:1) (EC 3.1.1.5), encoded by APPSER10_RS05435. MetaNetX MNXR80383.
- 1-Acyl-sn-glycero-3-phosphoglycerol (n-C12:0) + Water => laurate + Glycerophosphoglycerol + proton in the cytosol. Lysophospholipase L1 (2-acylglycerophosphoglycerol, n-C12:0) (EC 3.1.1.5), encoded by APPSER10_RS05435. MetaNetX MNXR94197.
- Glycerophosphoglycerol + Water => Glycerol 3-phosphate + Glycerol + proton in the cytosol. Glycerophosphodiester phosphodiesterase (Glycerophosphoglycerol) (EC 3.1.4.46), encoded by glpQ [WP_005596381.1] or APPSER10_RS02090. MetaNetX MNXR69183.
- 1-Acyl-sn-glycero-3-phosphoglycerol (n-C14:0) + Water => Glycerophosphoglycerol + proton + tetradecanoate (n-C14:0) in the cytosol. Lysophospholipase L1 (2-acylglycerophosphoglycerol, n-C14:0) (EC 3.1.1.5), encoded by APPSER10_RS05435. MetaNetX MNXR94198.
- 1-Acyl-sn-glycero-3-phosphoglycerol (n-C14:1) + Water => Glycerophosphoglycerol + proton + tetradecenoate (n-C14:1) in the cytosol. Lysophospholipase L1 (2-acylglycerophosphoglycerol, n-C14:1) (EC 3.1.1.5), encoded by APPSER10_RS05435. MetaNetX MNXR94199.
- 1-Acyl-sn-glycero-3-phosphoglycerol (n-C16:0) + Water => Glycerophosphoglycerol + proton + Hexadecanoate (n-C16:0) in the cytosol. Lysophospholipase L1 (2-acylglycerophosphoglycerol, n-C16:0) (EC 3.1.1.5), encoded by APPSER10_RS05435. MetaNetX MNXR94200.
- 1-Acyl-sn-glycero-3-phosphoglycerol (n-C16:1) + Water => Glycerophosphoglycerol + proton + Hexadecenoate (n-C16:1) in the cytosol. Lysophospholipase L1 (2-acylglycerophosphoglycerol, n-C16:1) (EC 3.1.1.5), encoded by APPSER10_RS05435. MetaNetX MNXR94201.
- 1-Acyl-sn-glycero-3-phosphoglycerol (n-C18:0) + Water => Glycerophosphoglycerol + proton + octadecanoate (n-C18:0) in the cytosol. Lysophospholipase L1 (2-acylglycerophosphoglycerol, n-C18:0) (EC 3.1.1.5), encoded by APPSER10_RS05435. MetaNetX MNXR94202.
- 1-Acyl-sn-glycero-3-phosphoglycerol (n-C18:1) + Water => Glycerophosphoglycerol + proton + octadecenoate (n-C18:1) in the cytosol. Lysophospholipase L1 (2-acylglycerophosphoglycerol, n-C18:1) (EC 3.1.1.5), encoded by APPSER10_RS05435. MetaNetX MNXR69346.
- 2-dodecanoyl-sn-glycerol 3-phosphate + Water => laurate + Glycerol 3-phosphate + 2 proton in the cytosol. Lysophospholipase L2 (2-acylglycerophosphotidate, n-C12:0) (EC 3.1.1.5), encoded by APPSER10_RS05435. MetaNetX MNXR69347.
- 2-tetradecanoyl-sn-glycerol 3-phosphate + Water => Glycerol 3-phosphate + 2 proton + tetradecanoate (n-C14:0) in the cytosol. Lysophospholipase L2 (2-acylglycerophosphotidate, n-C14:0) (EC 3.1.1.5), encoded by APPSER10_RS05435. MetaNetX MNXR69348.
- 2-tetradec-7-enoyl-sn-glycerol 3-phosphate + Water => Glycerol 3-phosphate + 2 proton + tetradecenoate (n-C14:1) in the cytosol. Lysophospholipase L2 (2-acylglycerophosphotidate, n-C14:1) (EC 3.1.1.5), encoded by APPSER10_RS05435. MetaNetX MNXR69349.
- 2-hexadecanoyl-sn-glycerol 3-phosphate + Water => Glycerol 3-phosphate + 2 proton + Hexadecanoate (n-C16:0) in the cytosol. Lysophospholipase L2 (2-acylglycerophosphotidate, n-C16:0) (EC 3.1.1.5), encoded by APPSER10_RS05435. MetaNetX MNXR83224.
- 2-hexadec-9-enoyl-sn-glycerol 3-phosphate + Water => Glycerol 3-phosphate + 2 proton + Hexadecenoate (n-C16:1) in the cytosol. Lysophospholipase L2 (2-acylglycerophosphotidate, n-C16:1) (EC 3.1.1.5), encoded by APPSER10_RS05435. MetaNetX MNXR80385.
- 2-octadecanoyl-sn-glycerol 3-phosphate + Water => Glycerol 3-phosphate + 2 proton + octadecanoate (n-C18:0) in the cytosol. Lysophospholipase L2 (2-acylglycerophosphotidate, n-C18:0) (EC 3.1.1.5), encoded by APPSER10_RS05435. MetaNetX MNXR83225.
- 2-octadec-11-enoyl-sn-glycerol 3-phosphate + Water => Glycerol 3-phosphate + 2 proton + octadecenoate (n-C18:1) in the cytosol. Lysophospholipase L2 (2-acylglycerophosphotidate, n-C18:1) (EC 3.1.1.5), encoded by APPSER10_RS05435. MetaNetX MNXR69352.
- 2-Acyl-sn-glycero-3-phosphoethanolamine (n-C12:0) + Water => laurate + sn-Glycero-3-phosphoethanolamine + proton in the cytosol. Lysophospholipase L2 (2-acylglycerophosphoethanolamine, n-C12:0) (EC 3.1.1.5), encoded by APPSER10_RS05435. MetaNetX MNXR94217.
- 2-Acyl-sn-glycero-3-phosphoethanolamine (n-C14:0) + Water => sn-Glycero-3-phosphoethanolamine + proton + tetradecanoate (n-C14:0) in the cytosol. Lysophospholipase L2 (2-acylglycerophosphoethanolamine, n-C14:0) (EC 3.1.1.5), encoded by APPSER10_RS05435. MetaNetX MNXR3312.
- 2-Acyl-sn-glycero-3-phosphoethanolamine (n-C14:1) + Water => sn-Glycero-3-phosphoethanolamine + proton + tetradecenoate (n-C14:1) in the cytosol. Lysophospholipase L2 (2-acylglycerophosphoethanolamine, n-C14:1) (EC 3.1.1.5), encoded by APPSER10_RS05435. MetaNetX MNXR94218.
- 2-Acyl-sn-glycero-3-phosphoethanolamine (n-C16:0) + Water => sn-Glycero-3-phosphoethanolamine + proton + Hexadecanoate (n-C16:0) in the cytosol. Lysophospholipase L2 (2-acylglycerophosphoethanolamine, n-C16:0) (EC 3.1.1.5), encoded by APPSER10_RS05435. MetaNetX MNXR69370.
- 2-Acyl-sn-glycero-3-phosphoethanolamine (n-C16:1) + Water => sn-Glycero-3-phosphoethanolamine + proton + Hexadecenoate (n-C16:1) in the cytosol. Lysophospholipase L2 (2-acylglycerophosphoethanolamine, n-C16:1) (EC 3.1.1.5), encoded by APPSER10_RS05435. MetaNetX MNXR94219.
- 2-Acyl-sn-glycero-3-phosphoethanolamine (n-C18:0) + Water => sn-Glycero-3-phosphoethanolamine + proton + octadecanoate (n-C18:0) in the cytosol. Lysophospholipase L2 (2-acylglycerophosphoethanolamine, n-C18:0) (EC 3.1.1.5), encoded by APPSER10_RS05435. MetaNetX MNXR69371.
- 2-Acyl-sn-glycero-3-phosphoethanolamine (n-C18:1) + Water => sn-Glycero-3-phosphoethanolamine + proton + octadecenoate (n-C18:1) in the cytosol. Lysophospholipase L2 (2-acylglycerophosphoethanolamine, n-C18:1) (EC 3.1.1.5), encoded by APPSER10_RS05435. MetaNetX MNXR94220.
- 2-Acyl-sn-glycero-3-phosphoglycerol (n-C12:0) + Water => laurate + Glycerophosphoglycerol + proton in the cytosol. Lysophospholipase L2 (2-acylglycerophosphoglycerol, n-C12:0) (EC 3.1.1.5), encoded by APPSER10_RS05435. MetaNetX MNXR94221.
- 2-Acyl-sn-glycero-3-phosphoglycerol (n-C14:0) + Water => Glycerophosphoglycerol + proton + tetradecanoate (n-C14:0) in the cytosol. Lysophospholipase L2 (2-acylglycerophosphoglycerol, n-C14:0) (EC 3.1.1.5), encoded by APPSER10_RS05435. MetaNetX MNXR94222.
- 2-Acyl-sn-glycero-3-phosphoglycerol (n-C14:1) + Water => Glycerophosphoglycerol + proton + tetradecenoate (n-C14:1) in the cytosol. Lysophospholipase L2 (2-acylglycerophosphoglycerol, n-C14:1) (EC 3.1.1.5), encoded by APPSER10_RS05435. MetaNetX MNXR94223.
- 2-Acyl-sn-glycero-3-phosphoglycerol (n-C16:0) + Water => Glycerophosphoglycerol + proton + Hexadecanoate (n-C16:0) in the cytosol. Lysophospholipase L2 (2-acylglycerophosphoglycerol, n-C16:0) (EC 3.1.1.5), encoded by APPSER10_RS05435. MetaNetX MNXR94224.
- 2-Acyl-sn-glycero-3-phosphoglycerol (n-C16:1) + Water => Glycerophosphoglycerol + proton + Hexadecenoate (n-C16:1) in the cytosol. Lysophospholipase L2 (2-acylglycerophosphoglycerol, n-C16:1) (EC 3.1.1.5), encoded by APPSER10_RS05435. MetaNetX MNXR94225.
- 2-Acyl-sn-glycero-3-phosphoglycerol (n-C18:0) + Water => Glycerophosphoglycerol + proton + octadecanoate (n-C18:0) in the cytosol. Lysophospholipase L2 (2-acylglycerophosphoglycerol, n-C18:0) (EC 3.1.1.5), encoded by APPSER10_RS05435. MetaNetX MNXR94226.
- 2-Acyl-sn-glycero-3-phosphoglycerol (n-C18:1) + Water => Glycerophosphoglycerol + proton + octadecenoate (n-C18:1) in the cytosol. Lysophospholipase L2 (2-acylglycerophosphoglycerol, n-C18:1) (EC 3.1.1.5), encoded by APPSER10_RS05435. MetaNetX MNXR94227.
- N-methylethanolaminium phosphate(1-) + CTP + proton <=> CDP-N-methylethanolamine + Diphosphate in the cytosol. CTP:N-methylethanolamine-phosphate cytidylyltransferase, encoded by WP_005604389.1 or APPSER10_RS04150.